One subsystem of 364410.3 (emmamglass/ProbioticsAndWomensHealth), a genome-scale metabolic model of Granulibacter bethesdensis: 13 reactions and 8 genes.
The model file names no subsystems; reactions are grouped by the subsystem or pathway that their identifiers have in BiGG, VMH, KEGG or MetaCyc, so a group may be only a fragment of its pathway.
Identifiers like bpm:BURPS1710b_0030 are KEGG genes, often of other species, which seem to stand in for this genome's matching genes.

1. 3-Hydroxy-2-methylpropanoate:NAD+ oxidoreductase, EC 1.1.1.31, 1.1.1.35
   (2R)-3-hydroxy-2-methylpropanoate + NAD ⇌ (2S)-2-methyl-3-oxopropanoate + NADH + H+  (cytosol)
   Genes: bpm:BURPS1710b_0030

2. Methylmalonate-Semialdehyde Dehydrogenase (Acylating), EC 1.2.1.27
   NAD + CoA + (2S)-2-methyl-3-oxopropanoate ⇌ NADH + CO2 + Propionyl-CoA  (cytosol)
   Genes: gbs:GbCGDNIH4_1608a

3. Valine Transaminase, EC 2.6.1.42, 2.6.1.6
   L-Valine + 2-Oxoglutarate ⇌ L-Glutamate + 3-Methyl-2-oxobutanoate  (cytosol)
   Genes: gbc:GbCGDNIH3_0739 or gbc:GbCGDNIH3_0761

4. Isoleucine Transaminase, EC 2.6.1.42
   L-Isoleucine + 2-Oxoglutarate ⇌ 3MOP + L-Glutamate  (cytosol)
   Genes: gbc:GbCGDNIH3_0739 or gbc:GbCGDNIH3_0761

5. BRANCHED-CHAINAMINOTRANSFERLEU-RXN, EC 2.6.1.42, 2.6.1.6, 2.6.1.67
   L-Leucine + 2-Oxoglutarate ⇌ 4MOP + L-Glutamate  (cytosol)
   Genes: gbc:GbCGDNIH3_0739 or gbc:GbCGDNIH3_0761

6. 3-methyl-2-oxobutanoate dehydrogenase, 4-Methyl-2-oxopentanoate transforming, EC 1.2.4.4
   TPP + H+ + 4MOP ⇌ 3-Methyl-1-hydroxybutyl-TPP + CO2  (cytosol)
   Genes: phm:PSMK_10410

7. 3-methyl-2-oxobutanoate dehydrogenase, 3-Methyl-2-oxopentanoate transforming, EC 1.2.4.4
   TPP + H+ + 3MOP ⇌ 2-Methyl-1-hydroxybutyl-TPP + CO2  (cytosol)
   Genes: phm:PSMK_10410

8. 3-methyl-2-oxobutanoate dehydrogenase, EC 1.2.4.4
   TPP + H+ + 3-Methyl-2-oxobutanoate ⇌ CO2 + 2-Methyl-1-hydroxypropyl-TPP  (cytosol)
   Genes: phm:PSMK_10410

9. 3-methyl-2-oxobutanoate dehydrogenase, 2-Methyl-1-hydroxypropyl-ThPP transforming, EC 1.2.4.4
   2-Methyl-1-hydroxypropyl-TPP + Lipoamide ⇌ TPP + S-(2-Methylpropionyl)-dihydrolipoamide  (cytosol)
   Genes: phm:PSMK_10410

10. (S)-3-Hydroxyisobutyryl-CoA hydro-lyase, EC 4.2.1.17
   Methacrylyl-CoA + H2O ⇌ (S)-3-Hydroxyisobutyryl-CoA  (cytosol)
   Genes: gbs:GbCGDNIH4_1815 or dex:HWD60_13890

11. Unsaturated Acyl-Coa Hydratase, EC 4.2.1.17
   2-methyl-3-hydroxy-butyryl-CoA ⇌ Tiglyl-CoA + H2O  (cytosol)
   Genes: gbs:GbCGDNIH4_1815 or dex:HWD60_13890

12. Isovaleryl-Coa Dehydrogenase, EC 1.3.8.4, 1.3.99.10, 1.3.99.3
   Isovaleryl-CoA + FAD ⇌ FADH2 + Dimethylacryloyl-CoA  (cytosol)
   Genes: zdf:AN401_15765

13. Enoyl-Coa Hydratase, 3-Hydroxyisovaleryl-Coa Forming, EC 4.2.1.17
   Dimethylacryloyl-CoA + H2O ⇌ 3-Hydroxyisovaleryl-CoA  (cytosol)
   Genes: gbs:GbCGDNIH4_1815 or dex:HWD60_13890

Subsystem: Valine, leucine and isoleucine degradation